EMBL GEMs Numidum massiliense mt3: Vitamins and Cofactor Biosynthesis
Organism: Numidum massiliense mt3
5 reactions and 2 genes.
The model file names no subsystems; reactions are grouped by the subsystem or pathway that their identifiers have in BiGG, VMH, KEGG or MetaCyc, so a group may be only a fragment of its pathway.

reaction | equation | compartment | EC | gene rule | PMID
HMPK2: Hydroxymethylpyrimidine kinase (CTP) | 4-Amino-5-hydroxymethyl-2-methylpyrimidine + CTP => 4-Amino-2-methyl-5-phosphomethylpyrimidine + CDP + H+ | cytosol | - | WP_074011072.1 | -
HMPK3: Hydroxymethylpyrimidine kinase (UTP) | 4-Amino-5-hydroxymethyl-2-methylpyrimidine + UTP => 4-Amino-2-methyl-5-phosphomethylpyrimidine + H+ + UDP | cytosol | - | WP_074011072.1 | -
HMPK4: Hydroxymethylpyrimidine kinase (GTP) | 4-Amino-5-hydroxymethyl-2-methylpyrimidine + GTP => 4-Amino-2-methyl-5-phosphomethylpyrimidine + GDP + H+ | cytosol | - | WP_074011072.1 | -
MTHFR: 5,10-methylenetetrahydrofolate reductase (FADH2) | FADH2 + H+ + 5,10-Methylenetetrahydrofolate => 5-Methyltetrahydrofolate + FAD | cytosol | 1.7.99.5 | - | -
PPNCL: Phosphopantothenate-cysteine ligase | D-4'-Phosphopantothenate + CTP + L-Cysteine => N-((R)-4-Phosphopantothenoyl)-L-cysteine + CDP + H+ + Phosphate | cytosol | 6.3.2.5 | WP_054949943.1 | -